AGORA 1.03 Clostridium paraputrificum AGR2156: Glycine, serine, alanine, and threonine metabolism
Organism: Clostridium paraputrificum AGR2156
15 reactions and 23 genes.

- L-aspartate(1-) + ATP => 4-Phospho-L-aspartate + ADP in the cytosol. aspartate kinase, irreversible, encoded by (g.208693.CDS.2330 or g.208693.CDS.1419) or g.208693.CDS.3301.
- L-Aspartate 4-semialdehyde + NADP+ + phosphate <=> 4-Phospho-L-aspartate + H+ + NADPH in the cytosol. aspartate-semialdehyde dehydrogenase (EC 1.2.1.11), encoded by g.208693.CDS.1067 or g.208693.CDS.1067.
- Choline sulfate + H2O => Choline + H+ + sulfate in the cytosol. Choline sulfate sulfohydrolase (EC 3.1.6.6), encoded by g.208693.CDS.3198 or g.208693.CDS.1123.
- Choline + NAD+ => betaine aldehyde + H+ + NADH in the cytosol. choline dehydrogenase (EC 1.1.1, 1.1.1.1), encoded by g.208693.CDS.1569 or g.208693.CDS.2410 or g.208693.CDS.1492.
- S-Aminomethyldihydrolipoylprotein + 5,6,7,8-Tetrahydrofolate => Dihydrolipolprotein + 5,10-Methylenetetrahydrofolate + Ammonium in the cytosol. glycine cleavage complex (EC 2.1.2.10), encoded by g.208693.CDS.1407.
- L-homoserine + NAD+ <=> L-Aspartate 4-semialdehyde + H+ + NADH in the cytosol. homoserine dehydrogenase (NADH), encoded by (g.208693.CDS.563 or g.208693.CDS.1737) or (g.208693.CDS.563 or g.208693.CDS.1737).
- L-homoserine + NADP+ <=> L-Aspartate 4-semialdehyde + H+ + NADPH in the cytosol. homoserine dehydrogenase (NADPH) (EC 1.1.1.3), encoded by (g.208693.CDS.1737 or g.208693.CDS.563) or (g.208693.CDS.563 or g.208693.CDS.1737).
- ATP + L-homoserine => ADP + H+ + O-phosphonato-L-homoserine(2-) in the cytosol. homoserine kinase (EC 2.7.1.39), encoded by g.208693.CDS.728.
- H2O + O-phosphonato-L-homoserine(2-) => phosphate + L-threonine in the cytosol. Threonine Synthase (EC 4.2.3.1), encoded by g.208693.CDS.347.
- L-threonine => 2-Oxobutanoate + Ammonium in the cytosol. L-Threonine Deaminase (EC 4.3.1.19), encoded by g.208693.CDS.1604 or g.208693.CDS.706.
- 3-Phospho-D-glycerate + NAD+ <=> 3-phosphonatooxypyruvate(3-) + H+ + NADH in the cytosol. 3-Phospho-D-glycerateNAD+ 2-oxidoreductase, encoded by g.208693.CDS.1216 or g.208693.CDS.3061.
- H2O + O-Phospho-L-serine => phosphate + L-serine in the cytosol. Phosphoserine Phosphatase (L-Serine) (EC 3.1.3.3), encoded by g.208693.CDS.2185 or g.208693.CDS.154.
- L-serine + 5,6,7,8-Tetrahydrofolate => Glycine + H2O + 5,10-Methylenetetrahydrofolate in the cytosol. glycine hydroxymethyltransferase, encoded by g.208693.CDS.1093.
- pyruvate + L-serine <=> L-alanine + 3-hydroxypyruvate in the cytosol. serine-pyruvate aminotransferase (EC 2.6.1.51), encoded by g.208693.CDS.3127 and unknown gene.
- H2O + O2 + Sarcosine => formaldehyde + Glycine + Hydrogen peroxide in the cytosol. sarcosine oxidase (EC 1.5.3.1), encoded by g.208693.CDS.3477 and unknown gene.